1581050.0 (lanl/friendlyNets): Pentose and glucuronate interconversions
Organism: Corynebacterium sp. HMSC04H06
3 reactions and 4 genes.
The model file names no subsystems; reactions are grouped by the subsystem or pathway that their identifiers have in BiGG, VMH, KEGG or MetaCyc, so a group may be only a fragment of its pathway.

- UTP + Glucose-1-phosphate => PPi + UDP-glucose in the cytosol. UTP:alpha-D-glucose-1-phosphate uridylyltransferase (EC 2.7.7.9), encoded by WP_070767885.1.
- UDP-glucose + H2O + 2 NAD <=> UDPglucuronate + 2 NADH + 3 H+ in the cytosol. UDP-glucose:NAD+ 6-oxidoreductase (EC 1.1.1.22), encoded by WP_210400083.1.
- L-Lyxitol + NADP <=> L-Arabinose + NADPH + H+ in the cytosol. L-Arabitol:NADP+ 1-oxidoreductase (EC 1.1.1.21), encoded by WP_070769355.1 or WP_070769072.1.